One subsystem of 1225197.5 (emmamglass/PATHGENN), a genome-scale metabolic model of Streptococcus mutans B04Sm5: 7 reactions and 9 genes.
The model file names no subsystems; reactions are grouped by the subsystem or pathway that their identifiers have in BiGG, VMH, KEGG or MetaCyc, so a group may be only a fragment of its pathway.
Gene identifiers with a prefix, such as afa:UZ73_14555, appear to be sequence matches in KEGG and can belong to other species.

- 2,3-Dihydroxybenzoate + H+ => Catechol + CO2 in the cytosol. 2,3-Dihydroxybenzoate carboxy-lyase (EC 4.1.1.46), encoded by afa:UZ73_14555.
- O2 + Catechol => 2-Hydroxymuconic semialdehyde + H+ in the cytosol. Catechol:oxygen 2,3-oxidoreductase(decyclizing) (EC 1.13.11.2), encoded by ecas:ECBG_01523.
- NADPH + H+ + Acetoacetyl-CoA <=> (S)-3-Hydroxybutyryl-CoA + NADP in the cytosol. (S)-3-Hydroxybutanoyl-CoA:NADP+ oxidoreductase (EC 1.1.1.157), encoded by lgy:T479_05830.
- 4-Carboxymuconolactone + H+ => CO2 + 3-oxoadipate-enol-lactone in the cytosol. 4-Carboxymuconolactone carboxy-lyase (EC 4.1.1.44), encoded by rsc:RCFBP_11121 or smc:SmuNN2025_1311 or frt:F7308_0288.
- 3-oxoadipate-enol-lactone + H2O <=> 3-Oxoadipate + H+ in the cytosol. 4-Carboxymethylbut-3-en-4-olide enol-lactonohydrolase (EC 3.1.1.24), encoded by tpyo:X956_01510 or seqi:A6J79_05725.
- 3-Sulfocatechol + H2O + O2 => 2 H+ + Sulfite + 2-Hydroxymuconate in the cytosol. 2,3-dihydroxybenzenesulfonate 2,3-dioxygenase (EC 1.13.11.2), encoded by ecas:ECBG_01523.
- 2-Hydroxymuconate <=> 4-Oxalocrotonate in the cytosol. 4-oxalocrotonate tautomerase (EC 5.3.2.-, 5.3.2.6), encoded by smu:SMU_1087.

Subsystem: Benzoate degradation